One subsystem of bin25.mdl (vicru93/Community-scale-metabolic-modelling-in-AD), a genome-scale metabolic model of an organism or community that the file does not name: 4 reactions and 6 genes.
The model file names no subsystems; reactions are grouped by the subsystem or pathway that their identifiers have in BiGG, VMH, KEGG or MetaCyc, so a group may be only a fragment of its pathway.

1. nitrous-oxide:NAD+ oxidoreductase, EC 1.7.1.14
   NADH [cytosol] + H+ [cytosol] + 2 NO [extracellular space] => H2O [cytosol] + NAD [cytosol] + Nitrous oxide [extracellular space]
   Genes: bin25_SPAdes_re-assembly_contigs.fa_assembly.RAST.CDS.509 and bin25_SPAdes_re-assembly_contigs.fa_assembly.RAST.CDS.509_mRNA

2. carbonate hydro-lyase (carbon-dioxide-forming), EC 4.2.1.1
   H+ + H2CO3 <=> H2O + CO2  (cytosol)
   Genes: bin25_SPAdes_re-assembly_contigs.fa_assembly.RAST.CDS.1321 and bin25_SPAdes_re-assembly_contigs.fa_assembly.RAST.CDS.1321_mRNA

3. ammonia:NAD+ oxidoreductase, EC 1.7.1.10, 1.7.99.1
   H2O + NAD + NH3 <=> NADH + 2 H+ + Hydroxylamine  (cytosol)
   Genes: bin25_SPAdes_re-assembly_contigs.fa_assembly.RAST.CDS.2004_mRNA and bin25_SPAdes_re-assembly_contigs.fa_assembly.RAST.CDS.2004

4. carbamate hydro-lyase, EC 3.5.1.110, 4.2.1.104
   2 H+ + Carbamate => CO2 + NH3  (cytosol)

Subsystem: Nitrogen metabolism